Sulfur metabolism in Pseudomonas aeruginosa
Subsystem of Pseudomonas_aeruginosa_F22031_SEED_model (liaochen1988/Source_code_for_Pseudomonas_Metabolomics_Paper), a genome-scale metabolic model of Pseudomonas aeruginosa. It holds 4 reactions and 6 genes.
The model file names no subsystems; reactions are grouped by the subsystem or pathway that their identifiers have in BiGG, VMH, KEGG or MetaCyc, so a group may be only a fragment of its pathway.

1. AMP sulfite acceptor oxidoreductase adenosine 5 phosphosulfate forming, EC 1.8.99.2
   APS + FADH2 => FAD + AMP + 2 H+ + Sulfite  (cytosol_0)
   Genes: fig|287.6613.peg.2940 and fig|287.6613.peg.2941

2. thiosulfate:cyanide sulfurtranserase, EC 2.8.1.1
   HCN + H2S2O3 <=> H+ + Sulfite + Thiocyanate  (cytosol_0)
   Genes: fig|287.6613.peg.627

3. hydrogen-sulfide:NADP+ oxidoreductase, EC 1.8.1.2, 1.8.2.2
   3 H2O + 3 NADP + H2S <=> 3 NADPH + 3 H+ + Sulfite  (cytosol_0)
   Genes: unknown gene and (fig|287.6613.peg.3441 or fig|287.6613.peg.844)

4. adenosine 3 5 bisphosphate sulfite oxidized thioredoxin oxidoreductase 3 phosphoadenosine 5 phosphosulfate forming, EC 1.8.4.8
   3-phosphoadenylylsulfate + trdrd => Adenosine 3-5-bisphosphate + H+ + Sulfite + trdox  (cytosol_0)
   Genes: fig|287.6613.peg.3530 and unknown gene